Metabolic pathways - Orcinus orca (killer whale) (part 7 of 15)
KEGG pathway oor01100
Organism: Orcinus orca (killer whale) (Eukaryotes > Animals > Mammals > Artiodactyla)
Derived from the reference map by orthology, which does not show that the pathway is active here.

## Malonate semialdehyde pathway, propanoyl-CoA => acetyl-CoA (module M00013, partly present)
3. 3-Hydroxypropionyl-CoA <=> 3-Hydroxypropanoate. 3-Hydroxypropanoate + CoA <=> 3-Hydroxypropionyl-CoA + H2O (R03158, EC 3.1.2.4). Catalysed by 3-hydroxyisobutyryl-CoA hydrolase: HIBCH (101270727).
4. 3-Hydroxypropanoate <=> 3-Oxopropanoate. Reaction R01608. No gene is listed for this step.
5. 3-Oxopropanoate <=> Acetyl-CoA. 3-Oxopropanoate + CoA + NAD+ <=> Acetyl-CoA + CO2 + NADH + H+ (R00705, EC 1.2.1.18, 1.2.1.27). Catalysed by malonate-semialdehyde dehydrogenase (acetylating) / methylmalonate-semialdehyde dehydrogenase: ALDH6A1 (101279848). Alternatively: 3-Oxopropanoate + CoA + NADP+ <=> Acetyl-CoA + CO2 + NADPH + H+ (R00706, EC 1.2.1.18). Catalysed by malonate-semialdehyde dehydrogenase (acetylating) / methylmalonate-semialdehyde dehydrogenase: ALDH6A1.

## Heme biosynthesis, bacteria, glutamyl-tRNA => coproporphyrin III => heme (module M00926, partly present)
1. L-Glutamyl-tRNA(Glu) <=> (S)-4-Amino-5-oxopentanoate. Reaction R04109. No gene is listed for this step.
2. (S)-4-Amino-5-oxopentanoate <=> 5-Aminolevulinate. Reaction R02272. No gene is listed for this step.
3. 5-Aminolevulinate <=> Porphobilinogen. Reaction R00036 (ALAD), as in step 2 of module M00868.
4. Porphobilinogen <=> Hydroxymethylbilane. Reaction R00084 (HMBS), as in step 3 of module M00868.
5. Hydroxymethylbilane <=> Uroporphyrinogen III. Reaction R03165 (101271671, UROS), as in step 4 of module M00868.
6. Uroporphyrinogen III <=> Coproporphyrinogen III. Reaction R03197 (UROD), as in step 5 of module M00868.
7. Coproporphyrinogen III <=> Coproporphyrin III. Coproporphyrinogen III + 3 Oxygen <=> Coproporphyrin III + 3 Hydrogen peroxide (R04178, EC 1.3.3.15). Catalysed by protoporphyrinogen/coproporphyrinogen III oxidase: PPOX.
8. Coproporphyrin III <=> Fe-coproporphyrin III. Fe-coproporphyrin III + 2 H+ <=> Coproporphyrin III + Fe2+ (R11329, EC 4.99.1.9). Catalysed by protoporphyrin/coproporphyrin ferrochelatase: FECH.
9. Fe-coproporphyrin III <=> Heme. Reaction R11522. No gene is listed for this step.

## O-glycan biosynthesis, mucin type core (module M00056, partly present)
1. [Protein]-L-serine + UDP-N-acetyl-D-galactosamine <=> Tn antigen. UDP-N-acetyl-D-galactosamine + [Protein]-L-serine <=> UDP + Tn antigen (R05907, EC 2.4.1.41). Catalysed by polypeptide N-acetylgalactosaminyltransferase: GALNT1 (101269436), GALNTL5 (101274549), GALNT17 (101275676), GALNT6 (101276523), GALNT18 (101277042), GALNT15 (101277436), GALNTL6 (101279587), GALNT7 (101279839), GALNT2 (101280435), GALNT9 (101280763), GALNT14 (101284069), GALNT16 (101286230), GALNT5 (101287160), GALNT12 (101287311), GALNT3 (101287517), GALNT10 (101287930), GALNT11 (101288259), GALNT13 (101289579), GALNT4 (105747699), 125963059, 125965575.
2. Tn antigen <=> Thomsen-Friedenreich antigen. UDP-D-galactose + Tn antigen <=> UDP + Thomsen-Friedenreich antigen (R05908, EC 2.4.1.122). Catalysed by glycoprotein-N-acetylgalactosamine 3-beta-galactosyltransferase: C1GALT1 (101282789); C1GALT1-specific chaperone 1: 101288367, C1GALT1C1 (101289050), C1GALT1C1L (105748970).
3. Thomsen-Friedenreich antigen <=> (Gal)1 (GalNAc)1 (GlcNAc)1 (Ser/Thr)1. UDP-N-acetyl-D-glucosamine + Thomsen-Friedenreich antigen <=> UDP + G00025 (R05912, EC 2.4.1.102). Catalysed by beta-1,3-galactosyl-O-glycosyl-glycoprotein beta-1,6-N-acetylglucosaminyltransferase: GCNT1 (101290151); N-acetylglucosaminyltransferase 3, mucin type: GCNT3 (101278732); beta-1,6-N-acetylglucosaminyltransferase 4: GCNT4 (101287551).
4. From the product of step 1: Tn antigen <=> (GalNAc)1 (GlcNAc)1 (Ser/Thr)1. Reaction R05909. No gene is listed for this step.
5. (GalNAc)1 (GlcNAc)1 (Ser/Thr)1 <=> (GalNAc)1 (GlcNAc)2 (Ser/Thr)1. UDP-N-acetyl-D-glucosamine + G00028 <=> UDP + G00029 (R05915, EC 2.4.1.148). Catalysed by N-acetylglucosaminyltransferase 3, mucin type: GCNT3.
6. From the product of step 1: Tn antigen <=> (GalNAc)1 (GlcNAc)1 (Ser/Thr)1. UDP-N-acetyl-D-glucosamine + Tn antigen <=> UDP + G00031 (R05910, EC 2.4.1.102). Catalysed by beta-1,3-galactosyl-O-glycosyl-glycoprotein beta-1,6-N-acetylglucosaminyltransferase: GCNT1.

## NAD biosynthesis, aspartate => quinolinate => NAD (module M00115, partly present)
1. L-Aspartate <=> Iminoaspartate. L-Aspartate + NAD+ <=> Iminoaspartate + NADH + H+ (R07410, EC 1.4.1.21). Catalysed by aspartate dehydrogenase: ASPDH (101285253). Alternatively: L-Aspartate + NADP+ <=> Iminoaspartate + NADPH + H+ (R07407, EC 1.4.1.21). Catalysed by aspartate dehydrogenase: ASPDH.
2. Iminoaspartate <=> Quinolinate. Reaction R04292. No gene is listed for this step.
3. Quinolinate <=> Nicotinate D-ribonucleotide. Reaction R03348 (QPRT), as in step 7 of module M00912.
4. Nicotinate D-ribonucleotide <=> Deamino-NAD+. Reaction R03005 (NMNAT2, NMNAT1, NMNAT3), as in step 8 of module M00912.
5. Deamino-NAD+ <=> NAD+. Reaction R00257 (NADSYN1), as in step 9 of module M00912.

## Purine degradation, xanthine => urea (module M00546, partly present)
1. Xanthine <=> Urate. Reaction R02103 (XDH), as in step 7 of module M00958. Alternatively: Reaction R02107 (XDH), as in step 7 of module M00958.
2. Urate <=> 5-Hydroxyisourate. Urate + Oxygen + H2O <=> 5-Hydroxyisourate + Hydrogen peroxide (R02106, EC 1.7.3.3). Catalysed by urate oxidase: 101275718.
3. 5-Hydroxyisourate <=> 5-Hydroxy-2-oxo-4-ureido-2,5-dihydro-1H-imidazole-5-carboxylate. 5-Hydroxyisourate + H2O <=> 5-Hydroxy-2-oxo-4-ureido-2,5-dihydro-1H-imidazole-5-carboxylate (R06601, EC 3.5.2.17). Catalysed by 5-hydroxyisourate hydrolase: 101290409.
4. 5-Hydroxy-2-oxo-4-ureido-2,5-dihydro-1H-imidazole-5-carboxylate <=> (S)-Allantoin. 5-Hydroxy-2-oxo-4-ureido-2,5-dihydro-1H-imidazole-5-carboxylate <=> (S)-Allantoin + CO2 (R06604, EC 4.1.1.97). Catalysed by 2-oxo-4-hydroxy-4-carboxy-5-ureidoimidazoline decarboxylase: URAD (101288772).
5. (S)-Allantoin <=> Allantoate. Reaction R02425. No gene is listed for this step.
6. Allantoate <=> Urea. Reaction R02422. No gene is listed for this step.

## Lipoic acid biosynthesis, plants and bacteria, octanoyl-ACP => dihydrolipoyl-E2/H (module M00881, partly present)
1. Octanoyl-[acp] <=> [Lipoyl-carrier protein E2]-N6-octanoyl-L-lysine. Octanoyl-[acp] + Lipoyl-carrier protein E2 <=> [Lipoyl-carrier protein E2]-N6-octanoyl-L-lysine + Acyl-carrier protein (R12427, EC 2.3.1.181). Catalysed by lipoyltransferase 1: LIPT1.
2. [Lipoyl-carrier protein E2]-N6-octanoyl-L-lysine <=> Enzyme N6-(dihydrolipoyl)lysine. [Lipoyl-carrier protein E2]-N6-octanoyl-L-lysine + [Fe-S] cluster scaffold protein carrying a [4Fe-4S]2+ cluster + 2 S-Adenosyl-L-methionine + 2 Reduced [2Fe-2S] ferredoxin + 8 H+ <=> Enzyme N6-(dihydrolipoyl)lysine + [Fe-S] cluster scaffold protein + 2 Hydrogen sulfide + 4 Fe2+ + 2 L-Methionine + 2 5'-Deoxyadenosine + 2 Oxidized [2Fe-2S] ferredoxin (R12423, EC 2.8.1.8). Catalysed by lipoyl synthase: LIAS.
3. From the substrate of step 1: Octanoyl-[acp] <=> [Glycine cleavage system H]-N6-octanoyl-L-lysine. Reaction R12428 (LIPT2), as in step 1 of module M00883.
4. [Glycine cleavage system H]-N6-octanoyl-L-lysine <=> Dihydrolipoylprotein. Reaction R12424 (LIAS), as in step 2 of module M00883.

## C21-Steroid hormone biosynthesis, progesterone => corticosterone/aldosterone (module M00108, partly present)
1. Progesterone <=> 11-Deoxycorticosterone. Progesterone + [Reduced NADPH---hemoprotein reductase] + Oxygen <=> 11-Deoxycorticosterone + [Oxidized NADPH---hemoprotein reductase] + H2O (R02213, EC 1.14.14.16). Catalysed by steroid 21-monooxygenase: 101278959.
2. 11-Deoxycorticosterone <=> Corticosterone. 11-Deoxycorticosterone + 2 Reduced ferredoxin + Oxygen + 2 H+ <=> Corticosterone + 2 Oxidized ferredoxin + H2O (R03851, EC 1.14.15.4). Catalysed by steroid 11beta-monooxygenase: 101286768.
3. Corticosterone <=> 18-Hydroxycorticosterone. Reaction R03262. No gene is listed for this step.
4. 18-Hydroxycorticosterone <=> Aldosterone. Reaction R03263. No gene is listed for this step.

## Phosphatidylethanolamine (PE) biosynthesis, PA => PS => PE (module M00093, partly present)
1. Phosphatidate <=> CDP-diacylglycerol. CTP + Phosphatidate <=> Diphosphate + CDP-diacylglycerol (R01799, EC 2.7.7.41). Catalysed by phosphatidate cytidylyltransferase: CDS1 (101279450), CDS2 (101288240).
2. CDP-diacylglycerol <=> Phosphatidylserine. Reaction R01800. No gene is listed for this step.
3. Phosphatidylserine <=> Phosphatidylethanolamine. Phosphatidylserine <=> Phosphatidylethanolamine + CO2 (R02055, EC 4.1.1.65). Catalysed by phosphatidylserine decarboxylase: PISD (101269849).

## Further reactions
Obtusifoliol <=> 4alpha-Methyl-5alpha-ergosta-8,14,24(28)-trien-3beta-ol. Obtusifoliol + 3 [Reduced NADPH---hemoprotein reductase] + 3 Oxygen <=> 4alpha-Methyl-5alpha-ergosta-8,14,24(28)-trien-3beta-ol + Formate + 3 [Oxidized NADPH---hemoprotein reductase] + 4 H2O (R05731, EC 1.14.14.154). Catalysed by sterol 14alpha-demethylase: 101275315.
4alpha-Methyl-5alpha-ergosta-8,14,24(28)-trien-3beta-ol <=> 4alpha-Methylfecosterol. 4alpha-Methyl-5alpha-ergosta-8,14,24(28)-trien-3beta-ol + NADPH + H+ <=> 4alpha-Methylfecosterol + NADP+ (R07483, EC 1.3.1.70). Catalysed by Delta14-sterol reductase: TM7SF2.
4alpha-Methylfecosterol <=> 24-Methylenelophenol (R07484, EC 5.3.3.5). Catalysed by cholestenol Delta-isomerase: EBP.
Delta7-Avenasterol <=> 5-Dehydroavenasterol. Delta7-Avenasterol + 2 Ferrocytochrome b5 + Oxygen + 2 H+ <=> 5-Dehydroavenasterol + 2 Ferricytochrome b5 + 2 H2O (R07486, EC 1.14.19.20). Catalysed by Delta7-sterol 5-desaturase: SC5D.
5-Dehydroavenasterol <=> Isofucosterol (R07487, EC 1.3.1.21). Catalysed by 7-dehydrocholesterol reductase: DHCR7.
Isofucosterol <=> beta-Sitosterol. Isofucosterol + NADPH + H+ <=> beta-Sitosterol + NADP+ (R07488, EC 1.3.1.-). Catalysed by Delta24-sterol reductase: DHCR24.
Episterol <=> 5-Dehydroepisterol. Episterol + 2 Ferrocytochrome b5 + Oxygen + 2 H+ <=> 5-Dehydroepisterol + 2 Ferricytochrome b5 + 2 H2O (R07491, EC 1.14.19.20). Catalysed by Delta7-sterol 5-desaturase: SC5D.
5-Dehydroepisterol <=> 24-Methylenecholesterol (R07492, EC 1.3.1.21). Catalysed by 7-dehydrocholesterol reductase: DHCR7.
24-Methylenecholesterol <=> Campesterol. 24-Methylenecholesterol + NADPH + H+ <=> Campesterol + NADP+ (R07493, EC 1.3.1.-). Catalysed by Delta24-sterol reductase: DHCR24.
(3S)-Citramalyl-CoA <=> Acetyl-CoA + Pyruvate (R00237, EC 4.1.3.25). Catalysed by (S)-citramalyl-CoA lyase: CLYBL (101287142).
OPC8-CoA <=> trans-2-Enoyl-OPC8-CoA. OPC8-CoA + FAD <=> trans-2-Enoyl-OPC8-CoA + FADH2 (R07888, EC 1.3.3.6). Catalysed by acyl-CoA oxidase: ACOX1, ACOX3.
3-Oxo-OPC8-CoA <=> OPC6-CoA. OPC6-CoA + Acetyl-CoA <=> CoA + 3-Oxo-OPC8-CoA (R07891, EC 2.3.1.16). Catalysed by acetyl-CoA acyltransferase 1: ACAA1.
OPC6-CoA <=> trans-2-Enoyl-OPC6-CoA. OPC6-CoA + FAD <=> trans-2-Enoyl-OPC6-CoA + FADH2 (R07892, EC 1.3.3.6). Catalysed by acyl-CoA oxidase: ACOX1, ACOX3.
3-Oxo-OPC6-CoA <=> OPC4-CoA. OPC4-CoA + Acetyl-CoA <=> CoA + 3-Oxo-OPC6-CoA (R07895, EC 2.3.1.16). Catalysed by acetyl-CoA acyltransferase 1: ACAA1.
OPC4-CoA <=> trans-2-Enoyl-OPC4-CoA. OPC4-CoA + FAD <=> trans-2-Enoyl-OPC4-CoA + FADH2 (R07896, EC 1.3.3.6). Catalysed by acyl-CoA oxidase: ACOX1, ACOX3.
3-Oxo-OPC4-CoA <=> (+)-7-Isojasmonic acid CoA. (+)-7-Isojasmonic acid CoA + Acetyl-CoA <=> CoA + 3-Oxo-OPC4-CoA (R07899, EC 2.3.1.16). Catalysed by acetyl-CoA acyltransferase 1: ACAA1.
Pyruvate <=> Oxaloacetate. ATP + Pyruvate + HCO3- <=> ADP + Orthophosphate + Oxaloacetate (R00344, EC 6.4.1.1). Catalysed by pyruvate carboxylase: PC (101281921).
Citrate <=> Acetyl-CoA. ATP + Citrate + CoA <=> ADP + Orthophosphate + Acetyl-CoA + Oxaloacetate (R00352, EC 2.3.3.8). Catalysed by ATP citrate (pro-S)-lyase: ACLY (101277148).
(2S)-Ethylmalonyl-CoA <=> (2R)-Ethylmalonyl-CoA (R09979, EC 5.1.99.1). Catalysed by methylmalonyl-CoA/ethylmalonyl-CoA epimerase: MCEE.
2-Oxoglutarate <=> L-Glutamate. L-Glutamate + NADP+ + H2O <=> 2-Oxoglutarate + Ammonia + NADPH + H+ (R00248, EC 1.4.1.3). Catalysed by glutamate dehydrogenase (NAD(P)+): GLUD1 (101282232).
D-Erythrose 4-phosphate + Glycerone phosphate <=> Sedoheptulose 1,7-bisphosphate. Sedoheptulose 1,7-bisphosphate <=> Glycerone phosphate + D-Erythrose 4-phosphate (R01829, EC 4.1.2.13). Catalysed by fructose-bisphosphate aldolase, class I: ALDOA, ALDOB, ALDOC.
3-Methyl-2-oxobutanoic acid <=> L-Valine. L-Valine + 2-Oxoglutarate <=> 3-Methyl-2-oxobutanoic acid + L-Glutamate (R01214, EC 2.6.1.42). Catalysed by branched-chain amino acid aminotransferase: BCAT1, BCAT2.
(S)-3-Methyl-2-oxopentanoic acid <=> L-Isoleucine. L-Isoleucine + 2-Oxoglutarate <=> (S)-3-Methyl-2-oxopentanoic acid + L-Glutamate (R02199, EC 2.6.1.42). Catalysed by branched-chain amino acid aminotransferase: BCAT1, BCAT2.
D-Glycerate <=> 2-Phospho-D-glycerate. D-Glycerate + ATP <=> 2-Phospho-D-glycerate + ADP (R08572, EC 2.7.1.165). Catalysed by glycerate 2-kinase: GLYCTK (101290448).
L-Glutamate <=> L-Glutamyl-tRNA(Glu). tRNA(Glu) + L-Glutamate + ATP <=> L-Glutamyl-tRNA(Glu) + Diphosphate + AMP (R05578, EC 6.1.1.17). Catalysed by glutamyl-tRNA synthetase: EARS2 (101274994), 117198207; bifunctional glutamyl/prolyl-tRNA synthetase: EPRS1 (101275514).
Malonyl-[acp] methyl ester <=> 3-Ketoglutaryl-[acp] methyl ester. Malonyl-[acp] methyl ester + Malonyl-[acyl-carrier protein] <=> 3-Ketoglutaryl-[acp] methyl ester + CO2 + Acyl-carrier protein (R10115, EC 2.3.1.179). Catalysed by 3-oxoacyl-[acyl-carrier-protein] synthase II: OXSM.
Glutaryl-[acp] methyl ester <=> 3-Ketopimeloyl-[acp] methyl ester. Glutaryl-[acp] methyl ester + Malonyl-[acyl-carrier protein] <=> 3-Ketopimeloyl-[acp] methyl ester + CO2 + Acyl-carrier protein (R10119, EC 2.3.1.179). Catalysed by 3-oxoacyl-[acyl-carrier-protein] synthase II: OXSM.
Uridine <=> alpha-D-Ribose 1-phosphate. Uridine + Orthophosphate <=> Uracil + alpha-D-Ribose 1-phosphate (R01876, EC 2.4.2.3). Catalysed by uridine phosphorylase: UPP1 (101271873), UPP2 (101285618).
Riboflavin <=> FMN. ATP + Riboflavin <=> ADP + FMN (R00549, EC 2.7.1.26). Catalysed by riboflavin kinase: 101281253, RFK (101282666), 105748744, 117201273.
FMN <=> FAD. ATP + FMN <=> Diphosphate + FAD (R00161, EC 2.7.7.2). Catalysed by FAD synthetase: FLAD1 (101276226).
5-Methoxy-2-methyl-3-(all-trans-polyprenyl)benzene-1,4-diol <=> 3-Demethylubiquinol. 5-Methoxy-2-methyl-3-(all-trans-polyprenyl)benzene-1,4-diol + Reduced acceptor + Oxygen <=> 3-Demethylubiquinol + Acceptor + H2O (R12067, EC 1.14.99.60). Catalysed by 3-demethoxyubiquinol 3-hydroxylase: COQ7.
L-Cystathionine <=> L-Homocysteine. L-Cystathionine + H2O <=> L-Homocysteine + Ammonia + Pyruvate (R01286, EC 4.4.1.13). Catalysed by kynurenine---oxoglutarate transaminase / cysteine-S-conjugate beta-lyase / glutamine---phenylpyruvate transaminase: KYAT3 (101285560), KYAT1 (101290033).
L-Homocysteine <=> L-Methionine. 5-Methyltetrahydrofolate + L-Homocysteine <=> Tetrahydrofolate + L-Methionine (R00946, EC 2.1.1.13). Catalysed by 5-methyltetrahydrofolate--homocysteine methyltransferase: MTR (101274110).
Cob(II)yrinate a,c diamide <=> Adenosyl cobyrinate a,c diamide. 2 ATP + 2 Cob(II)yrinate a,c diamide + [Reduced NADPH---hemoprotein reductase] <=> 2 Triphosphate + 2 Adenosyl cobyrinate a,c diamide + [Oxidized NADPH---hemoprotein reductase] (R12184, EC 2.5.1.17). Catalysed by cob(I)alamin adenosyltransferase: MMAB (101274064).
5-Carboxy-2-pentenoyl-CoA <=> (3S)-3-Hydroxyadipyl-CoA. 5-Carboxy-2-pentenoyl-CoA + H2O <=> (3S)-3-Hydroxyadipyl-CoA (R06942, EC 4.2.1.17). Catalysed by enoyl-CoA hydratase: ECHS1; enoyl-CoA hydratase / 3-hydroxyacyl-CoA dehydrogenase / 3,2-trans-enoyl-CoA isomerase: EHHADH; enoyl-CoA hydratase / long-chain 3-hydroxyacyl-CoA dehydrogenase: HADHA.
(3S)-3-Hydroxyadipyl-CoA <=> 3-Oxoadipyl-CoA. (3S)-3-Hydroxyadipyl-CoA + NAD+ <=> 3-Oxoadipyl-CoA + NADH + H+ (R06941, EC 1.1.1.35). Catalysed by 3-hydroxyacyl-CoA dehydrogenase: HADH; enoyl-CoA hydratase / 3-hydroxyacyl-CoA dehydrogenase / 3,2-trans-enoyl-CoA isomerase: EHHADH.
D-Fructose 6-phosphate <=> D-Mannose 6-phosphate. D-Mannose 6-phosphate <=> D-Fructose 6-phosphate (R00772, EC 5.3.1.8). Catalysed by mannose-6-phosphate isomerase: MPI (101288836).
L-Galactose <=> L-Galactono-1,4-lactone. L-Galactose + NAD+ <=> L-Galactono-1,4-lactone + NADH + H+ (R07675, EC 1.1.1.122). Catalysed by D-threo-aldose 1-dehydrogenase: HSD17B14 (101287135).
Oxaloacetate <=> L-Aspartate. L-Aspartate + 2-Oxoglutarate <=> Oxaloacetate + L-Glutamate (R00355, EC 2.6.1.1). Catalysed by aspartate aminotransferase, cytoplasmic: GOT1L1, GOT1; aspartate aminotransferase, mitochondrial: GOT2.
Pyruvate <=> L-Alanine. L-Alanine + 2-Oxoglutarate <=> Pyruvate + L-Glutamate (R00258, EC 2.6.1.2). Catalysed by alanine transaminase: GPT (101275979), GPT2 (101287779).
L-Glutamate <=> N-Acetyl-L-glutamate. Acetyl-CoA + L-Glutamate <=> CoA + N-Acetyl-L-glutamate (R00259, EC 2.3.1.1). Catalysed by N-acetylglutamate synthase: NAGS (101281958).
7,8-Dihydroneopterin 3'-triphosphate <=> 6-Carboxy-5,6,7,8-tetrahydropterin. 7,8-Dihydroneopterin 3'-triphosphate + H2O <=> 6-Carboxy-5,6,7,8-tetrahydropterin + Acetaldehyde + Triphosphate (R09959, EC 4.1.2.50). Catalysed by 6-pyruvoyltetrahydropterin/6-carboxytetrahydropterin synthase: PTS.
Acetate <=> Acetyl-CoA. ATP + Acetate + CoA <=> AMP + Diphosphate + Acetyl-CoA (R00235, EC 6.2.1.1). Catalysed by acetyl-CoA synthetase: ACSS2 (101281411), ACSS1 (101286616).
2-Oxo-3-hydroxy-4-phosphobutanoate <=> O-Phospho-4-hydroxy-L-threonine. O-Phospho-4-hydroxy-L-threonine + 2-Oxoglutarate <=> 2-Oxo-3-hydroxy-4-phosphobutanoate + L-Glutamate (R05085, EC 2.6.1.52). Catalysed by phosphoserine aminotransferase: 101279373.
Pyridoxine phosphate <=> Pyridoxal phosphate. Pyridoxine phosphate + Oxygen <=> Hydrogen peroxide + Pyridoxal phosphate (R00278, EC 1.4.3.5). Catalysed by pyridoxamine 5'-phosphate oxidase: PNPO (101271647).
Thiamin monophosphate <=> Thiamine. Thiamin monophosphate + H2O <=> Thiamine + Orthophosphate (R02135, EC 3.1.3.1, 3.1.3.2). Catalysed by alkaline phosphatase: ALPI, ALPL; low molecular weight phosphotyrosine protein phosphatase: ACP1 (101278173).
Thiamine <=> Thiamin diphosphate. ATP + Thiamine <=> AMP + Thiamin diphosphate (R00619, EC 2.7.6.2). Catalysed by thiamine pyrophosphokinase: TPK1 (101281587).
L-Tryptophan <=> Tryptamine. L-Tryptophan <=> Tryptamine + CO2 (R00685, EC 4.1.1.105, 4.1.1.28). Catalysed by aromatic-L-amino-acid/L-tryptophan decarboxylase: DDC.
2-trans,6-trans-Farnesal <=> Farnesoic acid. 2-trans,6-trans-Farnesal + NAD+ + H2O <=> Farnesoic acid + NADH + H+ (R08146, EC 1.2.1.3). Catalysed by aldehyde dehydrogenase (NAD+): ALDH3A2, ALDH16A1, ALDH1B1, ALDH2.
L-Threonine <=> 2-Oxobutanoate. L-Threonine <=> 2-Oxobutanoate + Ammonia (R00996, EC 4.3.1.19). Catalysed by L-serine/L-threonine ammonia-lyase: SDSL (101270164), SDS (101278597).
L-Cystathionine <=> L-Cysteine. L-Cystathionine + H2O <=> L-Cysteine + Ammonia + 2-Oxobutanoate (R01001, EC 4.4.1.1). Catalysed by cystathionine gamma-lyase: CTH (101278105).
L-Tyrosine <=> Tyramine. L-Tyrosine <=> Tyramine + CO2 (R00736, EC 4.1.1.28). Catalysed by aromatic-L-amino-acid/L-tryptophan decarboxylase: DDC.
Ammonia <=> L-Glutamine. ATP + L-Glutamate + Ammonia <=> ADP + Orthophosphate + L-Glutamine (R00253, EC 6.3.1.2). Catalysed by glutamine synthetase: GLUL (101288727).
(2R)-3-Sulfolactate <=> 3-Sulfopyruvate. (2R)-3-Sulfolactate + NAD+ <=> 3-Sulfopyruvate + NADH + H+ (R07136, EC 1.1.1.37). Catalysed by malate dehydrogenase: MDH1; malate dehydrogenase: MDH2.
N-Acetylornithine <=> L-Ornithine. N-Acetylornithine + H2O <=> Acetate + L-Ornithine (R00669, EC 3.5.1.14). Catalysed by aminoacylase: ACY1 (101286870).
L-Aspartate <=> beta-Alanine. L-Aspartate <=> beta-Alanine + CO2 (R00489, EC 4.1.1.11, 4.1.1.15). Catalysed by glutamate decarboxylase: GAD2, GAD1; sulfinoalanine decarboxylase / aspartate 1-decarboxylase: CSAD (101288587), GADL1 (101289590).
Acetoacetate <=> (R)-3-Hydroxybutanoate. (R)-3-Hydroxybutanoate + NAD+ <=> Acetoacetate + NADH + H+ (R01361, EC 1.1.1.30). Catalysed by 3-hydroxybutyrate dehydrogenase: BDH1 (101286731).
Sarcosine <=> Glycine. Sarcosine + H2O + Oxygen <=> Glycine + Formaldehyde + Hydrogen peroxide (R00610, EC 1.5.3.1). Catalysed by sarcosine oxidase / L-pipecolate oxidase: PIPOX (101272078).
L-Serine <=> Pyruvate. L-Serine <=> Pyruvate + Ammonia (R00220, EC 4.3.1.17, 4.3.1.19). Catalysed by L-serine/L-threonine ammonia-lyase: SDSL, SDS.
Spermine <=> 3-Aminopropanal. Spermine + Oxygen + H2O <=> Spermidine + 3-Aminopropanal + Hydrogen peroxide (R09076, EC 1.5.3.16). Catalysed by spermine oxidase: SMOX (101282884).
3-Aminopropanal <=> beta-Alanine. 3-Aminopropanal + NAD+ + H2O <=> beta-Alanine + NADH + H+ (R00904, EC 1.2.1.3, 1.2.1.5). Catalysed by aldehyde dehydrogenase (NAD+): ALDH3A2, ALDH16A1, ALDH1B1, ALDH2; aldehyde dehydrogenase (NAD(P)+): ALDH3B2 (101271204), ALDH3A1 (101273844), ALDH3B1 (101290322); aldehyde dehydrogenase family 9 member A1: ALDH9A1; aldehyde dehydrogenase family 7 member A1: ALDH7A1.
Caffeine <=> 1,7-Dimethylxanthine. Caffeine + NADPH + Oxygen + H+ <=> 1,7-Dimethylxanthine + NADP+ + Formaldehyde + H2O (R07939, EC 1.14.14.1). Catalysed by cytochrome P450 family 1 subfamily A2: 101287407.
dTDP-glucose <=> dTDP-4-oxo-6-deoxy-D-glucose. dTDP-glucose <=> dTDP-4-oxo-6-deoxy-D-glucose + H2O (R06513, EC 4.2.1.46). Catalysed by dTDP-glucose 4,6-dehydratase: TGDS (101273021).
N-Acetyl-alpha-D-galactosamine 1-phosphate <=> UDP-N-acetyl-D-galactosamine. UTP + N-Acetyl-alpha-D-galactosamine 1-phosphate <=> Diphosphate + UDP-N-acetyl-D-galactosamine (R10183, EC 2.7.7.83). Catalysed by UDP-N-acetylglucosamine/UDP-N-acetylgalactosamine diphosphorylase: UAP1L1, UAP1.
Glycerone <=> Glycerone phosphate. ATP + Glycerone <=> ADP + Glycerone phosphate (R01011, EC 2.7.1.29). Catalysed by triose/dihydroxyacetone kinase / FAD-AMP lyase (cyclizing): TKFC (101271651).
L-Arginine <=> Agmatine. L-Arginine <=> Agmatine + CO2 (R00566, EC 4.1.1.19). Catalysed by arginine decarboxylase: AZIN2 (101287298).
(S)-Malate <=> Pyruvate + CO2. (S)-Malate + NADP+ <=> Pyruvate + CO2 + NADPH + H+ (R00216, EC 1.1.1.40). Catalysed by malate dehydrogenase (oxaloacetate-decarboxylating)(NADP+): ME3 (101277679), ME1 (101279133).
Sulfate <=> Adenylyl sulfate. ATP + Sulfate <=> Diphosphate + Adenylyl sulfate (R00529, EC 2.7.7.4). Catalysed by 3'-phosphoadenosine 5'-phosphosulfate synthase: PAPSS2 (101283266), PAPSS1 (101289635).
Adenylyl sulfate <=> 3'-Phosphoadenylyl sulfate. ATP + Adenylyl sulfate <=> ADP + 3'-Phosphoadenylyl sulfate (R00509, EC 2.7.1.25). Catalysed by 3'-phosphoadenosine 5'-phosphosulfate synthase: PAPSS2, PAPSS1.
2,5-Dioxopentanoate <=> 2-Oxoglutarate. 2,5-Dioxopentanoate + NADP+ + H2O <=> 2-Oxoglutarate + NADPH + H+ (R00264, EC 1.2.1.3). Catalysed by aldehyde dehydrogenase (NAD+): ALDH3A2, ALDH16A1, ALDH1B1, ALDH2.
Phenylpyruvate <=> L-Phenylalanine. L-Phenylalanine + 2-Oxoglutarate <=> Phenylpyruvate + L-Glutamate (R00694, EC 2.6.1.1, 2.6.1.5). Catalysed by tyrosine aminotransferase: TAT; aspartate aminotransferase, cytoplasmic: GOT1L1, GOT1; aspartate aminotransferase, mitochondrial: GOT2.
alpha-D-Glucose 6-phosphate <=> D-Glucose 1-phosphate. D-Glucose 1-phosphate <=> alpha-D-Glucose 6-phosphate (R00959, EC 5.4.2.2). Catalysed by phosphoglucomutase: PGM1; phosphoglucomutase / phosphopentomutase: PGM2 (101279369).
L-Glutamate 5-semialdehyde <=> L-Glutamate. L-Glutamate 5-semialdehyde + NADP+ + H2O <=> L-Glutamate + NADPH + H+ (R13148, EC 1.2.1.88). Catalysed by 1-pyrroline-5-carboxylate dehydrogenase: ALDH4A1 (101281495).
D-Mannose 6-phosphate <=> 3-Deoxy-D-glycero-D-galacto-non-2-ulopyranosonate 9-phosphate. Phosphoenolpyruvate + D-Mannose 6-phosphate + H2O <=> 3-Deoxy-D-glycero-D-galacto-non-2-ulopyranosonate 9-phosphate + Orthophosphate (R11439, EC 2.5.1.132). Catalysed by sialic acid synthase: NANS.
3-Deoxy-D-glycero-D-galacto-non-2-ulopyranosonate <=> CMP-3-deoxy-D-glycero-D-galacto-non-2-ulopyranosonate. CTP + 3-Deoxy-D-glycero-D-galacto-non-2-ulopyranosonate <=> Diphosphate + CMP-3-deoxy-D-glycero-D-galacto-non-2-ulopyranosonate (R11441, EC 2.7.7.92). Catalysed by N-acylneuraminate/3-deoxy-D-glycero-D-galacto-nononate cytidylyltransferase: CMAS.
UDP-glucuronate <=> UDP-D-xylose. UDP-glucuronate <=> UDP-D-xylose + CO2 (R01384, EC 4.1.1.35). Catalysed by UDP-glucuronate decarboxylase: UXS1 (101273967).
myo-Inositol <=> D-Glucuronate. myo-Inositol + Oxygen <=> D-Glucuronate + H2O (R01184, EC 1.13.99.1). Catalysed by inositol oxygenase: MIOX (101289270).
N-Acetyl-D-glucosamine <=> N-Acetyl-D-glucosamine 6-phosphate. ATP + N-Acetyl-D-glucosamine <=> ADP + N-Acetyl-D-glucosamine 6-phosphate (R01201, EC 2.7.1.59). Catalysed by N-acetylglucosamine kinase: NAGK (101282668).
L-Ornithine <=> Putrescine. L-Ornithine <=> Putrescine + CO2 (R00670, EC 4.1.1.17). Catalysed by ornithine decarboxylase: ODC1 (101270298), 101272622.
Lc3Cer <=> Paragloboside. UDP-D-galactose + Lc3Cer <=> UDP + Paragloboside (R05977, EC 2.4.1.275, 2.4.1.-). Catalysed by beta-1,4-galactosyltransferase 1: B4GALT1; beta-1,4-galactosyltransferase 2: B4GALT2; beta-1,4-galactosyltransferase 3: B4GALT3; beta-1,4-galactosyltransferase 4: B4GALT4 (101278923).
Hexadecanoic acid <=> Palmitoyl-CoA. ATP + Hexadecanoic acid + CoA <=> AMP + Palmitoyl-CoA + Diphosphate (R01280, EC 6.2.1.3). Catalysed by long-chain-fatty-acid---CoA ligase: ACSL5 (101269359), ACSL4 (101270081), ACSL3 (101275120), ACSL6 (101286223), ACSL1 (101289195); long-chain-fatty-acid---CoA ligase: ACSBG2 (101278095), ACSBG1 (101278538).
Ubiquinone + NADH + H+ => Ubiquinol + NAD+. Ubiquinone + NADH + H+ + 4 H+ <=> Ubiquinol + NAD+ + 4 H+ (R11945, EC 7.1.1.2). Catalysed by NADH-ubiquinone oxidoreductase chain 1: ND1 (72909410); NADH-ubiquinone oxidoreductase chain 2: ND2 (72909413); NADH-ubiquinone oxidoreductase chain 3: ND3 (72909422); NADH-ubiquinone oxidoreductase chain 4: ND4 (72909401); NADH-ubiquinone oxidoreductase chain 4L: ND4L (72909423); NADH-ubiquinone oxidoreductase chain 5: ND5 (72909426); NADH-ubiquinone oxidoreductase chain 6: ND6 (72909403); NADH dehydrogenase (ubiquinone) Fe-S protein 1: NDUFS1 (101269912); NADH dehydrogenase (ubiquinone) Fe-S protein 2: NDUFS2 (101277400); NADH dehydrogenase (ubiquinone) Fe-S protein 3: NDUFS3 (101275970); NADH dehydrogenase (ubiquinone) Fe-S protein 7: NDUFS7 (101289305); NADH dehydrogenase (ubiquinone) Fe-S protein 8: NDUFS8 (101269404); NADH dehydrogenase (ubiquinone) flavoprotein 1: NDUFV1 (101289424); NADH dehydrogenase (ubiquinone) flavoprotein 2: NDUFV2 (101274683).
Ubiquinone + Succinate <=> Ubiquinol + Fumarate (R13223, EC 1.3.5.1). Catalysed by succinate dehydrogenase (ubiquinone) flavoprotein subunit: SDHA; succinate dehydrogenase (ubiquinone) iron-sulfur subunit: SDHB.
D-Ribose 5-phosphate <=> 5-Phospho-alpha-D-ribose 1-diphosphate. ATP + D-Ribose 5-phosphate <=> AMP + 5-Phospho-alpha-D-ribose 1-diphosphate (R01049, EC 2.7.6.1). Catalysed by ribose-phosphate pyrophosphokinase: PRPS1 (101286401), PRPS2 (101286773), PRPS1L1 (101287276).
